Nitrogen metabolism in Bifidobacterium bifidum (metagenomic species pangenome msp_0419)
Subsystem of Gut microbiome atlas model msp_0419, a genome-scale metabolic model of Bifidobacterium bifidum (metagenomic species pangenome msp_0419). It holds 5 reactions.
The model file names no subsystems; reactions are grouped by the subsystem or pathway that their identifiers have in BiGG, VMH, KEGG or MetaCyc, so a group may be only a fragment of its pathway.

- H+ + H2CO3 <-> H2O + CO2 in the cytosol. Carbonic acid hydro-lyase (EC 4.2.1.1), no gene assigned.
- NADH + 2 H+ + Hydroxylamine -> H2O + NAD + NH3 in the cytosol. Ammonia:(acceptor) oxidoreductase (EC 1.7.1.10, 1.7.99.1), no gene assigned.
- 2 H2O + R-CN <-> NH3 + Carboxylic acid in the cytosol. Nitrile aminohydrolase (EC 3.5.5.1, 3.5.5.2, 3.5.5.5, 3.5.5.7), no gene assigned.
- ADP + Carbamoylphosphate -> ATP + H+ + Carbamate in the cytosol. ATP:carbamate phosphotransferase (EC 2.7.2.2), no gene assigned.
- O2 + FMNH2 + Ethylnitronate -> H2O + FMN + Acetaldehyde + Nitrite in the cytosol. ethylnitronate:oxygen 2-oxidoreductase (nitrite-forming) (EC 1.13.12.16), no gene assigned.